AGORA2 Helicobacter pylori NQ4053: Pentose phosphate pathway
Organism: Helicobacter pylori NQ4053
19 reactions and 16 genes.
Reactions are grouped by the subsystem they have in other AGORA2 strains.

- D-Arabinose <-> D-ribulose in the cytoplasm. arabinose isomerase (EC 5.3.1.3), no gene assigned.
- ATP + D-ribulose <-> ADP + proton + D-ribulose 5-phosphate(2-) in the cytoplasm. D-ribulokinase (reversible) (EC 2.7.1.16, 2.7.1.47), encoded by AYS37_RS00870 or WP_001228609.1.
- D-ribulose 5-phosphate(2-) <-> D-xylulose 5-phosphate(2-) in the cytoplasm. Ribulose 5-Phosphate 3-Epimerase (EC 5.1.3.1), encoded by WP_000861491.1 or AYS37_RS00065.
- proton + Thiamine diphosphate + D-xylulose 5-phosphate(2-) <-> alpha,beta-Dihydroxyethyl-ThDP + Glyceraldehyde 3-phosphate in the cytoplasm. D-xylulose-5-phosphate:thiamin diphosphate glycolaldehydetransferase, encoded by WP_001874670.1.
- Glyceraldehyde 3-phosphate + Sedoheptulose 7-phosphate <-> D-Erythrose 4-phosphate + D-Fructose 6-phosphate in the cytoplasm. Transaldolase (EC 2.2.1.2), encoded by 992027.3.1495_41.peg.
- Sedoheptulose 1,7-bisphosphate <-> Dihydroxyacetone phosphate + D-Erythrose 4-phosphate in the cytoplasm. Sedoheptulose 1,7-bisphosphate D-glyceraldehyde-3-phosphate-lyase (EC 4.1.2.13), encoded by AYS37_RS01215.
- D-Erythrose 4-phosphate + D-xylulose 5-phosphate(2-) <-> D-Fructose 6-phosphate + Glyceraldehyde 3-phosphate in the cytoplasm. Transketolase (EC 2.2.1.1), encoded by 992027.3.1046_42.peg.
- alpha-D-Ribose 5-phosphate + D-xylulose 5-phosphate(2-) <-> Glyceraldehyde 3-phosphate + Sedoheptulose 7-phosphate in the cytoplasm. Transketolase (EC 2.2.1.1), encoded by 992027.3.1046_42.peg.
- beta-D-glucose 6-phosphate + Nicotinamide adenine dinucleotide phosphate <-> 6-phospho-D-glucono-1,5-lactone + proton + Nicotinamide adenine dinucleotide phosphate - reduced in the cytoplasm. beta-D-Glucose-6-phosphateNADP+ 1-oxoreductase (EC 1.1.1.49), encoded by 992027.3.1162_46.peg.
- D-Glucose 6-phosphate + Nicotinamide adenine dinucleotide phosphate <-> 6-phospho-D-glucono-1,5-lactone + proton + Nicotinamide adenine dinucleotide phosphate - reduced in the cytoplasm. Glucose 6-Phosphate Dehydrogenase (EC 1.1.1.363, 1.1.1.49), encoded by 992027.3.1162_46.peg.
- 6-phospho-D-glucono-1,5-lactone + Water -> 6-Phospho-D-gluconate + proton in the cytoplasm. 6-Phosphogluconolactonase (EC 3.1.1.31), encoded by 992027.3.1163_31.peg.
- 6-Phospho-D-gluconate -> 2-Dehydro-3-deoxy-D-gluconate 6-phosphate + Water in the cytoplasm. 6-phosphogluconate dehydratase (EC 4.2.1.12), encoded by 992027.3.1161_2.peg.
- 2-Dehydro-3-deoxy-D-gluconate 6-phosphate -> Glyceraldehyde 3-phosphate + Pyruvate in the cytoplasm. 2-dehydro-3-deoxy-phosphogluconate aldolase (EC 4.1.2.14), no gene assigned.
- D-glucose [periplasm] + Water [periplasm] + Ubiquinone-8 [cytoplasm] -> D-gluconate [periplasm] + proton [periplasm] + Ubiquinol-8 [cytoplasm]. Glucose dehydrogenase (ubiquinone-8 as acceptor), periplasmatic, no gene assigned.
- ATP + D-gluconate -> 6-Phospho-D-gluconate + ADP + proton in the cytoplasm. gluconokinase (EC 2.7.1.12), no gene assigned.
- Sedoheptulose + ATP <-> Sedoheptulose 1-phosphate + ADP + proton in the cytoplasm. ATP:Sedoheptulose 1-Phosphotransferase (EC 2.7.1.3), encoded by WP_000015744.1.
- alpha-D-Ribose 1-phosphate <-> alpha-D-Ribose 5-phosphate in the cytoplasm. Phosphopentomutase (EC 5.4.2.-, 5.4.2.2, 5.4.2.7), encoded by AYS37_RS05925 or WP_001172207.1.
- ATP + alpha-D-Ribose 5-phosphate <-> AMP + proton + 5-Phospho-alpha-D-ribose 1-diphosphate in the cytoplasm. Phosphoribosylpyrophosphate Synthetase (EC 2.7.6.1), encoded by WP_001874572.1 or AYS37_RS03270.
- 2-Deoxy-D-ribose 1-phosphate <-> 2-deoxy-D-ribose 5-phosphate(2-) in the cytoplasm. 2-Deoxy-D-Ribose 1-Phosphate 1, 5-Phosphomutase Ec:5.4.2.7, encoded by WP_001172207.1 or AYS37_RS05925.

Genes: 992027.3.1161_2.peg, AYS37_RS01215, 992027.3.1162_46.peg, WP_000015744.1, 992027.3.1163_31.peg, AYS37_RS05925, WP_001172207.1, WP_001874572.1, AYS37_RS03270, AYS37_RS00870, WP_001228609.1, WP_000861491.1, AYS37_RS00065, 992027.3.1495_41.peg, WP_001874670.1, 992027.3.1046_42.peg